A KEGG organism pathway
Organism: Acinetobacter towneri (Prokaryotes > Bacteria > other Gammaproteobacteria > Acinetobacter) (part 1 of 2)
Projected from a reference pathway through KEGG orthologs, so not all of it need apply to this organism.

## Reaction sequence 1
1. L-Glutamate => L-Glutamyl-tRNA(Glu). tRNA(Glu) + L-Glutamate + ATP <=> L-Glutamyl-tRNA(Glu) + Diphosphate + AMP (R05578, EC 6.1.1.17). Catalysed by glutamyl-tRNA synthetase: J4G44_01530.
2. L-Glutamyl-tRNA(Glu) => (S)-4-Amino-5-oxopentanoate. L-Glutamyl-tRNA(Glu) + NADPH + H+ <=> (S)-4-Amino-5-oxopentanoate + tRNA(Glu) + NADP+ (R04109, EC 1.2.1.70). Catalysed by glutamyl-tRNA reductase: J4G44_05810.
3. (S)-4-Amino-5-oxopentanoate => 5-Aminolevulinate. 5-Aminolevulinate <=> (S)-4-Amino-5-oxopentanoate (R02272, EC 5.4.3.8). Catalysed by glutamate-1-semialdehyde 2,1-aminomutase: hemL (J4G44_10110).
4. 5-Aminolevulinate => Porphobilinogen. 2 5-Aminolevulinate <=> Porphobilinogen + 2 H2O (R00036, EC 4.2.1.24). Catalysed by porphobilinogen synthase: hemB (J4G44_11910).
5. Porphobilinogen => Hydroxymethylbilane. 4 Porphobilinogen + H2O <=> Hydroxymethylbilane + 4 Ammonia (R00084, EC 2.5.1.61). Catalysed by hydroxymethylbilane synthase: hemC (J4G44_03665).
6. Hydroxymethylbilane => Uroporphyrinogen III. Hydroxymethylbilane <=> Uroporphyrinogen III + H2O (R03165, EC 4.2.1.75). Catalysed by uroporphyrinogen-III synthase: J4G44_03670.
7. Uroporphyrinogen III => Coproporphyrinogen III. Uroporphyrinogen III <=> Coproporphyrinogen III + 4 CO2 (R03197, EC 4.1.1.37). Catalysed by uroporphyrinogen decarboxylase: J4G44_06415.
8. Coproporphyrinogen III => Protoporphyrinogen IX. Coproporphyrinogen III + Oxygen <=> Protoporphyrinogen IX + 2 CO2 + 2 H2O (R03220, EC 1.3.3.3). Catalysed by coproporphyrinogen III oxidase: hemF (J4G44_01120). Alternatively: Coproporphyrinogen III + 2 S-Adenosyl-L-methionine <=> Protoporphyrinogen IX + 2 CO2 + 2 L-Methionine + 2 5'-Deoxyadenosine (R06895, EC 1.3.98.3). Catalysed by oxygen-independent coproporphyrinogen III oxidase: hemN (J4G44_01115).
9. Protoporphyrinogen IX => Protoporphyrin. Protoporphyrinogen IX + 3 Acceptor <=> Protoporphyrin + 3 Reduced acceptor (R12605, EC 1.3.99.-). Catalysed by protoporphyrinogen IX oxidase: hemJ (J4G44_12115).
10. Protoporphyrin => Heme. Protoporphyrin + Fe2+ <=> Heme + 2 H+ (R00310, EC 4.98.1.1). Catalysed by protoporphyrin/coproporphyrin ferrochelatase: hemH (J4G44_04260).

## Reaction sequence 2
1. Malonyl-[acyl-carrier protein] => Malonyl-[acp] methyl ester. S-Adenosyl-L-methionine + Malonyl-[acyl-carrier protein] <=> S-Adenosyl-L-homocysteine + Malonyl-[acp] methyl ester (R09543, EC 2.1.1.197). Catalysed by malonyl-CoA O-methyltransferase: bioC (J4G44_05430).
2. Malonyl-[acp] methyl ester => 3-Ketoglutaryl-[acp] methyl ester. Malonyl-[acp] methyl ester + Malonyl-[acyl-carrier protein] <=> 3-Ketoglutaryl-[acp] methyl ester + CO2 + Acyl-carrier protein (R10115, EC 2.3.1.41). Catalysed by 3-oxoacyl-[acyl-carrier-protein] synthase I: J4G44_12110.
3. 3-Ketoglutaryl-[acp] methyl ester => 3-Hydroxyglutaryl-[acp] methyl ester. 3-Ketoglutaryl-[acp] methyl ester + NADPH + H+ <=> 3-Hydroxyglutaryl-[acp] methyl ester + NADP+ (R10116, EC 1.1.1.100). Catalysed by 3-oxoacyl-[acyl-carrier protein] reductase: fabG (J4G44_05485), J4G44_09540.
4. 3-Hydroxyglutaryl-[acp] methyl ester => Enoylglutaryl-[acp] methyl ester. 3-Hydroxyglutaryl-[acp] methyl ester <=> Enoylglutaryl-[acp] methyl ester + H2O (R10117, EC 4.2.1.59). Catalysed by 3-hydroxyacyl-[acyl-carrier-protein] dehydratase: fabZ (J4G44_08260).
5. Enoylglutaryl-[acp] methyl ester => Glutaryl-[acp] methyl ester. Enoylglutaryl-[acp] methyl ester + NADPH + H+ <=> Glutaryl-[acp] methyl ester + NADP+ (R10118, EC 1.3.1.10). Catalysed by enoyl-[acyl-carrier protein] reductase I: J4G44_00115.
6. Glutaryl-[acp] methyl ester => 3-Ketopimeloyl-[acp] methyl ester. Glutaryl-[acp] methyl ester + Malonyl-[acyl-carrier protein] <=> 3-Ketopimeloyl-[acp] methyl ester + CO2 + Acyl-carrier protein (R10119, EC 2.3.1.41). Catalysed by 3-oxoacyl-[acyl-carrier-protein] synthase I: J4G44_12110.
7. 3-Ketopimeloyl-[acp] methyl ester => 3-Hydroxypimeloyl-[acp] methyl ester. 3-Ketopimeloyl-[acp] methyl ester + NADPH + H+ <=> 3-Hydroxypimeloyl-[acp] methyl ester + NADP+ (R10120, EC 1.1.1.100). Catalysed by 3-oxoacyl-[acyl-carrier protein] reductase: fabG, J4G44_09540.
8. 3-Hydroxypimeloyl-[acp] methyl ester => Enoylpimeloyl-[acp] methyl ester. 3-Hydroxypimeloyl-[acp] methyl ester <=> Enoylpimeloyl-[acp] methyl ester + H2O (R10121, EC 4.2.1.59). Catalysed by 3-hydroxyacyl-[acyl-carrier-protein] dehydratase: fabZ.
9. Enoylpimeloyl-[acp] methyl ester => Pimeloyl-[acyl-carrier protein] methyl ester. Enoylpimeloyl-[acp] methyl ester + NADPH + H+ <=> Pimeloyl-[acyl-carrier protein] methyl ester + NADP+ (R10122, EC 1.3.1.10). Catalysed by enoyl-[acyl-carrier protein] reductase I: J4G44_00115.
10. Pimeloyl-[acyl-carrier protein] methyl ester => Pimeloyl-[acyl-carrier protein]. Pimeloyl-[acyl-carrier protein] methyl ester + H2O <=> Pimeloyl-[acyl-carrier protein] + Methanol (R09725, EC 3.1.1.85). Catalysed by pimeloyl-[acyl-carrier protein] methyl ester esterase: J4G44_05415.

## Reaction sequence 3
1. L-Glutamyl-tRNA(Glu) => (S)-4-Amino-5-oxopentanoate. Reaction R04109 (J4G44_05810), as in step 2 of reaction sequence 1.
2. (S)-4-Amino-5-oxopentanoate => 5-Aminolevulinate. Reaction R02272 (hemL), as in step 3 of reaction sequence 1.
3. 5-Aminolevulinate => Porphobilinogen. Reaction R00036 (hemB), as in step 4 of reaction sequence 1.
4. Porphobilinogen => Hydroxymethylbilane. Reaction R00084 (hemC), as in step 5 of reaction sequence 1.
5. Hydroxymethylbilane => Uroporphyrinogen III. Reaction R03165 (J4G44_03670), as in step 6 of reaction sequence 1.
6. Uroporphyrinogen III => Precorrin 2. 2 S-Adenosyl-L-methionine + Uroporphyrinogen III <=> 2 S-Adenosyl-L-homocysteine + Precorrin 2 (R03194, EC 2.1.1.107). Catalysed by uroporphyrin-III C-methyltransferase / precorrin-2 dehydrogenase / sirohydrochlorin ferrochelatase: cobA (J4G44_05675).
7. Precorrin 2 => Sirohydrochlorin. Precorrin 2 + NAD+ <=> Sirohydrochlorin + NADH + H+ (R03947, EC 1.3.1.76). Catalysed by uroporphyrin-III C-methyltransferase / precorrin-2 dehydrogenase / sirohydrochlorin ferrochelatase: cobA.
8. Sirohydrochlorin => Siroheme. Siroheme + 2 H+ <=> Fe2+ + Sirohydrochlorin (R02864, EC 4.99.1.4). Catalysed by uroporphyrin-III C-methyltransferase / precorrin-2 dehydrogenase / sirohydrochlorin ferrochelatase: cobA.

## Reaction sequence 4 (genes listed for only part of it)
1. GTP => Formamidopyrimidine nucleoside triphosphate. GTP + H2O <=> Formamidopyrimidine nucleoside triphosphate (R00428, EC 3.5.4.16). Catalysed by GTP cyclohydrolase IA: folE (J4G44_06440).
2. Formamidopyrimidine nucleoside triphosphate => 2,5-Diaminopyrimidine nucleoside triphosphate. Formamidopyrimidine nucleoside triphosphate + H2O <=> 2,5-Diaminopyrimidine nucleoside triphosphate + Formate (R05046, EC 3.5.4.16). Catalysed by GTP cyclohydrolase IA: folE.
3. 2,5-Diaminopyrimidine nucleoside triphosphate <=> 2,5-Diamino-6-(5'-triphosphoryl-3',4'-trihydroxy-2'-oxopentyl)-amino-4-oxopyrimidine (R05048, EC 3.5.4.16). Catalysed by GTP cyclohydrolase IA: folE.
4. 2,5-Diamino-6-(5'-triphosphoryl-3',4'-trihydroxy-2'-oxopentyl)-amino-4-oxopyrimidine => 7,8-Dihydroneopterin 3'-triphosphate. 7,8-Dihydroneopterin 3'-triphosphate + H2O <=> 2,5-Diamino-6-(5'-triphosphoryl-3',4'-trihydroxy-2'-oxopentyl)-amino-4-oxopyrimidine (R04639, EC 3.5.4.16). Catalysed by GTP cyclohydrolase IA: folE.
5. 7,8-Dihydroneopterin 3'-triphosphate => Dihydroneopterin phosphate. Reaction R04638. No gene is listed for this step.
6. Dihydroneopterin phosphate => 7,8-Dihydroneopterin. Reaction R04621. No gene is listed for this step.
* Alternative to steps 5-6: 7,8-Dihydroneopterin 3'-triphosphate => 7,8-Dihydroneopterin. 7,8-Dihydroneopterin 3'-triphosphate + 3 H2O <=> 7,8-Dihydroneopterin + 3 Orthophosphate (R04620, EC 3.1.3.1). Catalysed by alkaline phosphatase D: J4G44_06055.
7. 7,8-Dihydroneopterin => 6-(Hydroxymethyl)-7,8-dihydropterin. 7,8-Dihydroneopterin <=> Glycolaldehyde + 6-(Hydroxymethyl)-7,8-dihydropterin (R03504, EC 4.1.2.25). Catalysed by 7,8-dihydroneopterin aldolase/epimerase/oxygenase: folB (J4G44_09655).
8. 6-(Hydroxymethyl)-7,8-dihydropterin => 6-Hydroxymethyl-7,8-dihydropterin diphosphate. ATP + 6-(Hydroxymethyl)-7,8-dihydropterin <=> AMP + 6-Hydroxymethyl-7,8-dihydropterin diphosphate (R03503, EC 2.7.6.3). Catalysed by 2-amino-4-hydroxy-6-hydroxymethyldihydropteridine diphosphokinase: J4G44_09650, folK (J4G44_12520).
9. From the product of step 7: 6-(Hydroxymethyl)-7,8-dihydropterin => Dihydropteroate. 6-(Hydroxymethyl)-7,8-dihydropterin + 4-Aminobenzoate <=> Dihydropteroate + H2O (R03066, EC 2.5.1.15). Catalysed by dihydropteroate synthase: folP (J4G44_06035).
10. From the product of step 8: 6-Hydroxymethyl-7,8-dihydropterin diphosphate => Dihydropteroate. 6-Hydroxymethyl-7,8-dihydropterin diphosphate + 4-Aminobenzoate <=> Diphosphate + Dihydropteroate (R03067, EC 2.5.1.15). Catalysed by dihydropteroate synthase: folP.
11. Dihydropteroate => Dihydrofolate. ATP + Dihydropteroate + L-Glutamate <=> ADP + Orthophosphate + Dihydrofolate (R02237, EC 6.3.2.12, 6.3.2.17). Catalysed by dihydrofolate synthase / folylpolyglutamate synthase: folC (J4G44_04960).
12. Dihydrofolate <=> Tetrahydrofolate. Tetrahydrofolate + NAD+ <=> Dihydrofolate + NADH + H+ (R00936, EC 1.5.1.3). Catalysed by dihydrofolate reductase: J4G44_00725, dfrA20 (J4G44_12860). Alternatively: Tetrahydrofolate + NADP+ <=> Dihydrofolate + NADPH + H+ (R00939, EC 1.5.1.3). Catalysed by dihydrofolate reductase: J4G44_00725, dfrA20.

## Reaction sequence 5
1. UMP <=> UDP. ATP + UMP <=> ADP + UDP (R00158, EC 2.7.4.22). Catalysed by uridylate kinase: pyrH (J4G44_08215).
2. UDP <=> UTP. ATP + UDP <=> ADP + UTP (R00156, EC 2.7.4.6). Catalysed by nucleoside-diphosphate kinase: ndk (J4G44_00065).
3. UTP => CTP. ATP + UTP + Ammonia <=> ADP + Orthophosphate + CTP (R00571, EC 6.3.4.2). Catalysed by CTP synthase: J4G44_09330. Alternatively: ATP + UTP + L-Glutamine + H2O <=> ADP + Orthophosphate + CTP + L-Glutamate (R00573, EC 6.3.4.2). Catalysed by CTP synthase: J4G44_09330.
4. CTP <=> CDP. ATP + CDP <=> ADP + CTP (R00570, EC 2.7.4.6). Catalysed by nucleoside-diphosphate kinase: ndk.

## Reaction sequence 6
1. Pantothenate => D-4'-Phosphopantothenate. ATP + Pantothenate <=> ADP + D-4'-Phosphopantothenate (R03018, EC 2.7.1.33). Catalysed by type III pantothenate kinase: J4G44_05370.
2. D-4'-Phosphopantothenate => (R)-4'-Phosphopantothenoyl-L-cysteine. CTP + D-4'-Phosphopantothenate + L-Cysteine <=> CMP + Diphosphate + (R)-4'-Phosphopantothenoyl-L-cysteine (R04231, EC 6.3.2.5). Catalysed by phosphopantothenoylcysteine decarboxylase / phosphopantothenate---cysteine ligase: coaBC (J4G44_04910).
3. (R)-4'-Phosphopantothenoyl-L-cysteine => Pantetheine 4'-phosphate. (R)-4'-Phosphopantothenoyl-L-cysteine <=> Pantetheine 4'-phosphate + CO2 (R03269, EC 4.1.1.36). Catalysed by phosphopantothenoylcysteine decarboxylase / phosphopantothenate---cysteine ligase: coaBC.
4. Pantetheine 4'-phosphate => Dephospho-CoA. ATP + Pantetheine 4'-phosphate <=> Diphosphate + Dephospho-CoA (R03035, EC 2.7.7.3). Catalysed by pantetheine-phosphate adenylyltransferase: coaD (J4G44_05845).
5. Dephospho-CoA => CoA. ATP + Dephospho-CoA <=> ADP + CoA (R00130, EC 2.7.1.24). Catalysed by dephospho-CoA kinase: J4G44_03985.

## Reaction sequence 7
1. Pimeloyl-[acyl-carrier protein] => 8-Amino-7-oxononanoate. Pimeloyl-[acyl-carrier protein] + L-Alanine <=> 8-Amino-7-oxononanoate + Acyl-carrier protein + CO2 (R10124, EC 2.3.1.47). Catalysed by 8-amino-7-oxononanoate synthase: J4G44_05425.
2. New starting compound: Pimeloyl-CoA => 8-Amino-7-oxononanoate. Pimeloyl-CoA + L-Alanine <=> 8-Amino-7-oxononanoate + CoA + CO2 (R03210, EC 2.3.1.47). Catalysed by 8-amino-7-oxononanoate synthase: J4G44_05425.
3. 8-Amino-7-oxononanoate => 7,8-Diaminononanoate. S-Adenosyl-L-methionine + 8-Amino-7-oxononanoate <=> S-Adenosyl-4-methylthio-2-oxobutanoate + 7,8-Diaminononanoate (R03231, EC 2.6.1.62). Catalysed by adenosylmethionine---8-amino-7-oxononanoate aminotransferase: bioA (J4G44_05420).
4. 7,8-Diaminononanoate => Dethiobiotin. ATP + 7,8-Diaminononanoate + CO2 <=> ADP + Orthophosphate + Dethiobiotin (R03182, EC 6.3.3.3). Catalysed by dethiobiotin synthetase: bioD (J4G44_05435).
5. Dethiobiotin => Biotin. Dethiobiotin + Sulfur donor + 2 S-Adenosyl-L-methionine + 2 e- + 2 H+ <=> Biotin + 2 L-Methionine + 2 5'-Deoxyadenosine (R01078, EC 2.8.1.6). Catalysed by biotin synthase: bioB (J4G44_07420), bioB (J4G44_07755).

## Reaction sequence 8
1. IMP => N6-(1,2-Dicarboxyethyl)-AMP. GTP + IMP + L-Aspartate <=> GDP + Orthophosphate + N6-(1,2-Dicarboxyethyl)-AMP (R01135, EC 6.3.4.4). Catalysed by adenylosuccinate synthase: J4G44_07310.
2. N6-(1,2-Dicarboxyethyl)-AMP => AMP. N6-(1,2-Dicarboxyethyl)-AMP <=> Fumarate + AMP (R01083, EC 4.3.2.2). Catalysed by adenylosuccinate lyase: purB (J4G44_07100).
3. AMP => ADP. ATP + AMP <=> 2 ADP (R00127, EC 2.7.4.3). Catalysed by adenylate kinase: adk (J4G44_11220).
4. ADP => ATP. ATP + NDP <=> ADP + Nucleoside triphosphate (R00331, EC 2.7.4.6). Catalysed by nucleoside-diphosphate kinase: ndk.

## Reaction sequence 9
1. Octanoyl-[acp] => [Lipoyl-carrier protein E2]-N6-octanoyl-L-lysine. Octanoyl-[acp] + Lipoyl-carrier protein E2 <=> [Lipoyl-carrier protein E2]-N6-octanoyl-L-lysine + Acyl-carrier protein (R12427, EC 2.3.1.181). Catalysed by lipoyl(octanoyl) transferase: lipB (J4G44_05700).
2. [Lipoyl-carrier protein E2]-N6-octanoyl-L-lysine => Enzyme N6-(dihydrolipoyl)lysine. [Lipoyl-carrier protein E2]-N6-octanoyl-L-lysine + [Fe-S] cluster scaffold protein carrying a [4Fe-4S]2+ cluster + 2 S-Adenosyl-L-methionine + 2 Reduced [2Fe-2S] ferredoxin + 8 H+ <=> Enzyme N6-(dihydrolipoyl)lysine + [Fe-S] cluster scaffold protein + 2 Hydrogen sulfide + 4 Fe2+ + 2 L-Methionine + 2 5'-Deoxyadenosine + 2 Oxidized [2Fe-2S] ferredoxin (R12423, EC 2.8.1.8). Catalysed by lipoyl synthase: lipA (J4G44_10755).
3. From the substrate of step 1: Octanoyl-[acp] => [Glycine cleavage system H]-N6-octanoyl-L-lysine. Octanoyl-[acp] + Glycine cleavage system H <=> [Glycine cleavage system H]-N6-octanoyl-L-lysine + Acyl-carrier protein (R12428, EC 2.3.1.181). Catalysed by lipoyl(octanoyl) transferase: lipB.
4. [Glycine cleavage system H]-N6-octanoyl-L-lysine => Dihydrolipoylprotein. [Glycine cleavage system H]-N6-octanoyl-L-lysine + [Fe-S] cluster scaffold protein carrying a [4Fe-4S]2+ cluster + 2 S-Adenosyl-L-methionine + 2 Reduced [2Fe-2S] ferredoxin + 8 H+ <=> Dihydrolipoylprotein + [Fe-S] cluster scaffold protein + 2 Hydrogen sulfide + 4 Fe2+ + 2 L-Methionine + 2 5'-Deoxyadenosine + 2 Oxidized [2Fe-2S] ferredoxin (R12424, EC 2.8.1.8). Catalysed by lipoyl synthase: lipA.

## Reaction sequence 10
1. L-Glutamate => gamma-L-Glutamyl-L-cysteine. ATP + L-Glutamate + L-Cysteine <=> ADP + Orthophosphate + gamma-L-Glutamyl-L-cysteine (R00894, EC 6.3.2.2). Catalysed by glutamate---cysteine ligase: J4G44_02080.
2. gamma-L-Glutamyl-L-cysteine => Glutathione. ATP + gamma-L-Glutamyl-L-cysteine + Glycine <=> ADP + Orthophosphate + Glutathione (R00497, EC 6.3.2.3). Catalysed by glutathione synthase: gshB (J4G44_01945).

## Reaction sequence 11 (genes listed for only part of it)
1. GTP => 2,5-Diamino-6-(5-phospho-D-ribosylamino)pyrimidin-4(3H)-one. GTP + 4 H2O <=> Formate + 2,5-Diamino-6-(5-phospho-D-ribosylamino)pyrimidin-4(3H)-one + 2 Orthophosphate (R00425, EC 3.5.4.25). Catalysed by GTP cyclohydrolase II: ribA (J4G44_01110); 3,4-dihydroxy 2-butanone 4-phosphate synthase / GTP cyclohydrolase II: ribB (J4G44_01730).
2. 2,5-Diamino-6-(5-phospho-D-ribosylamino)pyrimidin-4(3H)-one => 5-Amino-6-(5'-phosphoribosylamino)uracil. 2,5-Diamino-6-(5-phospho-D-ribosylamino)pyrimidin-4(3H)-one + H2O <=> 5-Amino-6-(5'-phosphoribosylamino)uracil + Ammonia (R03459, EC 3.5.4.26). Catalysed by diaminohydroxyphosphoribosylaminopyrimidine deaminase / 5-amino-6-(5-phosphoribosylamino)uracil reductase: ribD (J4G44_03475).
3. 5-Amino-6-(5'-phosphoribosylamino)uracil => 5-Amino-6-(5'-phospho-D-ribitylamino)uracil. 5-Amino-6-(5'-phospho-D-ribitylamino)uracil + NADP+ <=> 5-Amino-6-(5'-phosphoribosylamino)uracil + NADPH + H+ (R03458, EC 1.1.1.193). Catalysed by diaminohydroxyphosphoribosylaminopyrimidine deaminase / 5-amino-6-(5-phosphoribosylamino)uracil reductase: ribD.
4. 5-Amino-6-(5'-phospho-D-ribitylamino)uracil => 5-Amino-6-(1-D-ribitylamino)uracil. Reaction R07280. No gene is listed for this step.
5. New starting compound: D-Ribulose 5-phosphate => L-3,4-Dihydroxybutan-2-one 4-phosphate. D-Ribulose 5-phosphate <=> L-3,4-Dihydroxybutan-2-one 4-phosphate + Formate (R07281, EC 4.1.99.12). Catalysed by 3,4-dihydroxy 2-butanone 4-phosphate synthase / GTP cyclohydrolase II: ribB.
6. 5-Amino-6-(1-D-ribitylamino)uracil + L-3,4-Dihydroxybutan-2-one 4-phosphate => 6,7-Dimethyl-8-(D-ribityl)lumazine. 5-Amino-6-(1-D-ribitylamino)uracil + L-3,4-Dihydroxybutan-2-one 4-phosphate <=> 6,7-Dimethyl-8-(D-ribityl)lumazine + 2 H2O + Orthophosphate (R04457, EC 2.5.1.78). Catalysed by 6,7-dimethyl-8-ribityllumazine synthase: ribE (J4G44_01735).
7. 6,7-Dimethyl-8-(D-ribityl)lumazine => Riboflavin. 2 6,7-Dimethyl-8-(D-ribityl)lumazine <=> Riboflavin + 5-Amino-6-(1-D-ribitylamino)uracil (R00066, EC 2.5.1.9). Catalysed by riboflavin synthase: J4G44_03485.
8. Riboflavin => FMN. ATP + Riboflavin <=> ADP + FMN (R00549, EC 2.7.1.26). Catalysed by riboflavin kinase / FMN adenylyltransferase: ribF (J4G44_02390).
9. FMN => FAD. ATP + FMN <=> Diphosphate + FAD (R00161, EC 2.7.7.2). Catalysed by riboflavin kinase / FMN adenylyltransferase: ribF.

## Reaction sequence 12 (genes listed for only part of it)
1. Chorismate <=> 4-Hydroxybenzoate. 4-Hydroxybenzoate + Pyruvate <=> Chorismate (R01302, EC 4.1.3.40). Catalysed by chorismate lyase: J4G44_06470.
2. 4-Hydroxybenzoate + all-trans-Polyprenyl diphosphate => 4-Hydroxy-3-polyprenylbenzoate. all-trans-Polyprenyl diphosphate + 4-Hydroxybenzoate <=> 4-Hydroxy-3-polyprenylbenzoate + Diphosphate (R05000, EC 2.5.1.39). Catalysed by 4-hydroxybenzoate polyprenyltransferase: ubiA (J4G44_06475).
3. 4-Hydroxy-3-polyprenylbenzoate => 2-Polyprenylphenol. Reaction R04985. No gene is listed for this step.
4. 2-Polyprenylphenol => 2-Polyprenyl-6-hydroxyphenol. 2-Polyprenylphenol + NADPH + H+ + Oxygen <=> 2-Polyprenyl-6-hydroxyphenol + NADP+ + H2O (R08768, EC 1.14.13.240). Catalysed by 2-polyprenylphenol 6-hydroxylase: J4G44_10980.
5. 2-Polyprenyl-6-hydroxyphenol => 2-Polyprenyl-6-methoxyphenol. 2-Polyprenyl-6-hydroxyphenol + S-Adenosyl-L-methionine <=> 2-Polyprenyl-6-methoxyphenol + S-Adenosyl-L-homocysteine (R08769, EC 2.1.1.222). Catalysed by 2-polyprenyl-6-hydroxyphenyl methylase / 3-demethylubiquinone-9 3-methyltransferase: ubiG (J4G44_02310).

This pathway is Biosynthesis of cofactors - Acinetobacter towneri.
KEGG pathway atg01240
Class: Pathway map
